Exchange/demand reaction in Staphylococcus cohnii hu-01
Subsystem of AGORA 1.03 Staphylococcus cohnii hu-01, a genome-scale metabolic model of Staphylococcus cohnii hu-01. It holds 169 reactions and 121 genes.

- ATP + Water -> ADP + proton + hydrogenphosphate in the cytosol. Demand for ATP, Cytosolic, encoded by g.213837.CDS.2824.
- -> DNA replication in the cytosol. DNA replication, encoded by g.213837.CDS.4070 and g.213837.CDS.5134 and g.213837.CDS.5498 and unknown gene and g.213837.CDS.2275 and g.213837.CDS.2915 and g.213837.CDS.2731 and g.213837.CDS.5633 and g.213837.CDS.5732 and (g.213837.CDS.2291 or g.213837.CDS.4808) and unknown gene and g.213837.CDS.4228 and g.213837.CDS.4498 and (g.213837.CDS.5694 or g.213837.CDS.2457 or g.213837.CDS.2175) and g.213837.CDS.5356 and g.213837.CDS.2178 and g.213837.CDS.1873 and g.213837.CDS.2462 and g.213837.CDS.266 and (g.213837.CDS.3509 or g.213837.CDS.1270 or g.213837.CDS.1649) and g.213837.CDS.5602 and (g.213837.CDS.5614 or g.213837.CDS.2387) and (g.213837.CDS.5418 or g.213837.CDS.1245).
- -> Protein biosynthesis in the cytosol. Protein biosynthesis, encoded by g.213837.CDS.4138 and g.213837.CDS.4215 and g.213837.CDS.1022 and g.213837.CDS.4455 and g.213837.CDS.1089 and g.213837.CDS.1985 and g.213837.CDS.4218 and g.213837.CDS.1157 and g.213837.CDS.1643 and g.213837.CDS.5362 and g.213837.CDS.5274 and g.213837.CDS.1155 and g.213837.CDS.1783 and (g.213837.CDS.306 or g.213837.CDS.2900) and g.213837.CDS.5367 and g.213837.CDS.4933 and g.213837.CDS.1468 and g.213837.CDS.4513 and g.213837.CDS.4672 and g.213837.CDS.1047 and unknown gene and g.213837.CDS.5078 and g.213837.CDS.1667 and unknown gene and g.213837.CDS.1988 and (g.213837.CDS.1445 or g.213837.CDS.2372) and g.213837.CDS.5287 and g.213837.CDS.1350 and g.213837.CDS.1263 and g.213837.CDS.1244 and g.213837.CDS.459 and g.213837.CDS.1348 and g.213837.CDS.1212 and g.213837.CDS.5652 and g.213837.CDS.5475 and g.213837.CDS.1101 and (g.213837.CDS.50 or g.213837.CDS.1566) and g.213837.CDS.4282 and g.213837.CDS.5237 and g.213837.CDS.1763 and g.213837.CDS.149 and (g.213837.CDS.2684 or g.213837.CDS.5330) and g.213837.CDS.1523 and g.213837.CDS.2011 and g.213837.CDS.1033 and g.213837.CDS.1394 and g.213837.CDS.1004 and g.213837.CDS.5509 and g.213837.CDS.5626 and g.213837.CDS.5641 and g.213837.CDS.5076 and unknown gene and (g.213837.CDS.5108 or g.213837.CDS.4177) and g.213837.CDS.1681 and g.213837.CDS.1793 and g.213837.CDS.1507 and g.213837.CDS.1670 and g.213837.CDS.1832 and g.213837.CDS.1722 and g.213837.CDS.1923 and g.213837.CDS.4446 and g.213837.CDS.1650 and g.213837.CDS.1276 and g.213837.CDS.1596 and g.213837.CDS.1191 and g.213837.CDS.4383 and g.213837.CDS.4164 and g.213837.CDS.1297 and g.213837.CDS.4554 and g.213837.CDS.4491 and g.213837.CDS.1075 and (g.213837.CDS.1148 or g.213837.CDS.4626) and (g.213837.CDS.4676 or g.213837.CDS.416) and g.213837.CDS.4413 and g.213837.CDS.1727 and g.213837.CDS.2589 and g.213837.CDS.4576.
- -> RNA transcription in the cytosol. RNA transcription, encoded by g.213837.CDS.1891 and g.213837.CDS.5364 and g.213837.CDS.4276 and g.213837.CDS.2290 and g.213837.CDS.3887 and g.213837.CDS.4792 and g.213837.CDS.1388 and g.213837.CDS.5572 and g.213837.CDS.4115 and unknown genes and g.213837.CDS.5668 and g.213837.CDS.1533.
Boundary reactions, cytosol, leaves the system: 5-deoxyribose; 5-Methylthio-D-ribose; 5-Deoxyadenosine; L-homocysteine.
Boundary reactions, cytosol, both ways: 4,5-dihydroxy-2,3-pentanedione; Produced biomass; Peptidoglycan polymer (n-1 subunits).
Boundary reactions, extracellular space, both ways: 1,2-Diacyl-sn-glycerol (dioctadecanoyl, n-C18:0); 2-Hydroxyphenylacetate; (3,4-dihydroxyphenyl)acetate; 3-Hydroxyphenylacetate; 3-methyl-2-oxopentanoate; 4-Aminobutanoate; 4-Aminobenzoate; 4-hydroxybenzoate; L-cysteate(1-); L-kynurenine; acetate; acetoacetate; acetaldehyde; N-acetyl-D-glucosamine; Adenosine; D-alanine; L-alanine; L-alanyl-L-aspartate; L-alanyl-L-glutamine; L-alanyl-L-glutamate; L-alanylglycine; L-alanyl-L-histidine; L-alanyl-L-leucine; L-alanyl-L-threonine; L-arabinose; Arbutin; L-argininium(1+); Arsenobetaine; L-asparagine; arsenite; arsenate; L-aspartate(1-); (R)-3-hydroxybutyrate; Biotin; butyrate; butanesulfonate; calcium(2+); Cadmium; cellobiose; L-cysteinylglycine; Choline; Citrate; Chloride; carbon dioxide; Co2+; crotonobetaine; Cu2+; L-cysteine; Cytidine; 2-deoxyadenosine; Deoxycytidine; Deoxyguanosine; Deoxyinosine; 2-deoxy-D-ribose; Deoxyuridine; ethanesulfonate; ethanol; Fe2+; Fe3+; Formate; D-Fructose; galactitol; D-Glucosamine; gamma-butyrobetaine; glycolaldehyde; D-glucose; L-glutamine; L-glutamate(1-); Glycine; Glycyl-L-asparagine; Glycyl-L-aspartate; glycine betaine; Glycerol; Glycerol 3-phosphate; Gly-Cys; Glycyl-L-glutamine; Glycyl-L-glutamate; Glycylleucine; Glycyl-L-methionine; Glycylphenylalanine; Glycylproline; Glycyl-L-tyrosine; Guanine; proton; Water; Hydrogen sulfide; hexanesulfonate; Hg2+; L-histidine; Hypoxanthine; L-isoleucine; indole-3-acetate; Inosine; Isethionic acid; potassium; (R)-lactate; (S)-lactate; L-leucine; L-lysinium(1+); (S)-malate(2-); Maltose; Maltohexaose; maltotriose; D-Mannose; D-Methionine; L-methionine; L-methionyl-L-alanine; L-methionine-R-sulfoxide; L-Methionine Sulfoxide; magnesium; Mn2+; D-Mannitol; Molybdate; 3-(n-Morpholino)Propanesulfonic Acid; methanesulfonate; Sodium; Nicotinate; Ammonium; NMN; Nitrite; Nitrate; O2; Ornithine; Lead; L-phenylalanine; Protoheme; hydrogenphosphate; (R)-Pantothenate; propionate; Diphosphate; L-proline; Putrescine; Pyridoxamine; Pyridoxal; Pyridoxine; D-ribose; Riboflavin; Salicin; D-glucitol; D-serine; L-serine; sulfate; Spermidine; Succinate; Sucrose; sulfoacetate; Taurine; Thiamin; L-threonine; Thymidine.
Boundary reactions, extracellular space, both ways: Trehalose; thiosulfate(2-); L-tyrosine; uracil; Uridine; L-valine; Xanthine; Zinc.